A KEGG organism pathway
Organism: Methylomonas sp. UP202 (Prokaryotes > Bacteria > other Gammaproteobacteria > Methylomonas)
The steps and any description are KEGG's general ones. This genome's genes are matched to them by orthology.
Only part of this genome's gene assignments is listed here.

## Reaction sequence 1
1) Pyruvate + Thiamin diphosphate => 2-(alpha-Hydroxyethyl)thiamine diphosphate. Pyruvate + Thiamin diphosphate <=> 2-(alpha-Hydroxyethyl)thiamine diphosphate + CO2 (R00014, EC 1.2.4.1). Catalysed by pyruvate dehydrogenase E1 component: aceE (QC632_00775).
2) 2-(alpha-Hydroxyethyl)thiamine diphosphate + Enzyme N6-(lipoyl)lysine <=> [Dihydrolipoyllysine-residue acetyltransferase] S-acetyldihydrolipoyllysine + Thiamin diphosphate (R03270, EC 1.2.4.1). Catalysed by pyruvate dehydrogenase E1 component: aceE.
3) [Dihydrolipoyllysine-residue acetyltransferase] S-acetyldihydrolipoyllysine <=> Acetyl-CoA + Enzyme N6-(dihydrolipoyl)lysine. Acetyl-CoA + Enzyme N6-(dihydrolipoyl)lysine <=> CoA + [Dihydrolipoyllysine-residue acetyltransferase] S-acetyldihydrolipoyllysine (R02569, EC 2.3.1.12). Catalysed by pyruvate dehydrogenase E2 component (dihydrolipoyllysine-residue acetyltransferase): aceF (QC632_00770).
Alternative to steps 1-3: Pyruvate => Acetyl-CoA. Pyruvate + CoA + NAD+ <=> Acetyl-CoA + CO2 + NADH + H+ (R00209, EC 1.2.1.104). Catalysed by pyruvate dehydrogenase E1 component: aceE; dihydrolipoyl dehydrogenase: lpdA (QC632_00450); pyruvate dehydrogenase E2 component (dihydrolipoyllysine-residue acetyltransferase): aceF. Alternatively: 2 Reduced ferredoxin + Acetyl-CoA + CO2 + 2 H+ <=> 2 Oxidized ferredoxin + Pyruvate + CoA (R01196, EC 1.2.7.1). Catalysed by pyruvate-ferredoxin/flavodoxin oxidoreductase: nifJ (QC632_20055). Alternatively: Pyruvate + CoA + Oxidized flavodoxin <=> Acetyl-CoA + CO2 + Reduced flavodoxin (R10866, EC 1.2.8.1). Catalysed by pyruvate-ferredoxin/flavodoxin oxidoreductase: nifJ.
4) Enzyme N6-(dihydrolipoyl)lysine <=> Enzyme N6-(lipoyl)lysine. Enzyme N6-(dihydrolipoyl)lysine + NAD+ <=> Enzyme N6-(lipoyl)lysine + NADH + H+ (R07618, EC 1.8.1.4). Catalysed by dihydrolipoyl dehydrogenase: lpdA.

## Reaction sequence 2
1) Acetyl-CoA <=> Acetyl phosphate. Acetyl-CoA + Orthophosphate <=> CoA + Acetyl phosphate (R00230, EC 2.3.1.8). Catalysed by phosphate acetyltransferase: pta (QC632_16870).
2) Acetyl phosphate <=> Acetate. ATP + Acetate <=> ADP + Acetyl phosphate (R00315, EC 2.7.2.1). Catalysed by acetate kinase: QC632_16880.

## Reaction sequence 3
1) Phosphoenolpyruvate + CO2 => Oxaloacetate. Orthophosphate + Oxaloacetate <=> H2O + Phosphoenolpyruvate + CO2 (R00345, EC 4.1.1.31). Catalysed by phosphoenolpyruvate carboxylase: ppc (QC632_05585).
2) Oxaloacetate <=> (S)-Malate. (S)-Malate + NAD+ <=> Oxaloacetate + NADH + H+ (R00342, EC 1.1.1.37). Catalysed by malate dehydrogenase: QC632_10025.

## Further reactions
Pyruvate <=> Phosphoenolpyruvate. ATP + Pyruvate + Orthophosphate <=> AMP + Phosphoenolpyruvate + Diphosphate (R00206, EC 2.7.9.1). Catalysed by pyruvate, orthophosphate dikinase: ppdK (QC632_09275).
Pyruvate <=> Phosphoenolpyruvate. ATP + Pyruvate + H2O <=> AMP + Phosphoenolpyruvate + Orthophosphate (R00199, EC 2.7.9.2). Catalysed by pyruvate, water dikinase: ppsA (QC632_16285).
Phosphoenolpyruvate => Pyruvate. ATP + Pyruvate <=> ADP + Phosphoenolpyruvate (R00200, EC 2.7.1.40). Catalysed by pyruvate kinase: pyk (QC632_17835).
Acetyl phosphate => Acetate. Acetyl phosphate + H2O <=> Acetate + Orthophosphate (R00317, EC 3.6.1.7). Catalysed by acylphosphatase: yccX (QC632_22220).
Acetate <=> Acetyl adenylate. ATP + Acetate <=> Diphosphate + Acetyl adenylate (R00316, EC 6.2.1.1). Catalysed by acetyl-CoA synthetase: acs (QC632_10605).
Acetyl adenylate <=> Acetyl-CoA. Acetyl adenylate + CoA <=> AMP + Acetyl-CoA (R00236, EC 6.2.1.1). Catalysed by acetyl-CoA synthetase: acs.
Acetyl-CoA => (R)-2-Hydroxybutane-1,2,4-tricarboxylate. Acetyl-CoA + H2O + 2-Oxoglutarate <=> (R)-2-Hydroxybutane-1,2,4-tricarboxylate + CoA (R00271, EC 2.3.3.14). Catalysed by homocitrate synthase NifV: nifV (QC632_02655).
(S)-Malate <=> Pyruvate. (S)-Malate + NAD+ <=> Pyruvate + CO2 + NADH + H+ (R00214, EC 1.1.1.38). Catalysed by malate dehydrogenase (oxaloacetate-decarboxylating): QC632_15680.
Pyruvate => Oxaloacetate. ATP + Pyruvate + HCO3- <=> ADP + Orthophosphate + Oxaloacetate (R00344, EC 6.4.1.1). Catalysed by pyruvate carboxylase subunit A: QC632_23395; pyruvate carboxylase subunit B: oadA (QC632_23400).
Acetyl-CoA => Malonyl-CoA. ATP + Acetyl-CoA + HCO3- <=> ADP + Orthophosphate + Malonyl-CoA (R00742, EC 6.4.1.2). Catalysed by acetyl-CoA carboxylase, biotin carboxylase subunit: accC (QC632_17790); acetyl-CoA carboxylase carboxyl transferase subunit alpha: accA (QC632_04935); acetyl-CoA carboxylase carboxyl transferase subunit beta: accD (QC632_06490); acetyl-CoA carboxylase biotin carboxyl carrier protein: accB (QC632_17795).
Acetyl-CoA => alpha-Isopropylmalate. alpha-Isopropylmalate + CoA <=> Acetyl-CoA + 3-Methyl-2-oxobutanoic acid + H2O (R01213, EC 2.3.3.13). Catalysed by 2-isopropylmalate synthase: QC632_18125.
Phosphoenolpyruvate => Pyruvate. Nucleoside triphosphate + Pyruvate <=> NDP + Phosphoenolpyruvate (R02320, EC 2.7.1.40). Catalysed by pyruvate kinase: pyk.
Oxaloacetate <=> Phosphoenolpyruvate. Diphosphate + Oxaloacetate <=> Orthophosphate + Phosphoenolpyruvate + CO2 (R00346, EC 4.1.1.38). Catalysed by phosphoenolpyruvate carboxykinase (diphosphate): QC632_02865.
Oxaloacetate => Pyruvate. Oxaloacetate + 2 Sodium cation <=> Pyruvate + CO2 + 2 Sodium cation (R12212, EC 7.2.4.2). Catalysed by oxaloacetate decarboxylase (Na+ extruding) subunit alpha: oadA (QC632_11995); carboxybiotin decarboxylase: QC632_11990.
(S)-Malate <=> Fumarate. (S)-Malate <=> Fumarate + H2O (R01082, EC 4.2.1.2). Catalysed by fumarate hydratase, class I: QC632_00380.
Ethanol <=> Acetaldehyde. Ethanol + NADP+ <=> Acetaldehyde + NADPH + H+ (R00746, EC 1.1.1.2). Catalysed by alcohol dehydrogenase (NADP+): QC632_23065.
Ethanol <=> Acetaldehyde. Ethanol + NAD+ <=> Acetaldehyde + NADH + H+ (R00754, EC 1.1.1.1). Catalysed by alcohol dehydrogenase, propanol-preferring: QC632_21925.
(R)-S-Lactoylglutathione => (R)-Lactate. (R)-S-Lactoylglutathione + H2O <=> Glutathione + (R)-Lactate (R01736, EC 3.1.2.6). Catalysed by hydroxyacylglutathione hydrolase: QC632_11425, gloB (QC632_18185).
(R)-S-Lactoylglutathione <=> Methylglyoxal. (R)-S-Lactoylglutathione <=> Glutathione + Methylglyoxal (R02530, EC 4.4.1.5). Catalysed by lactoylglutathione lyase: QC632_23640.
Ethanol <=> Acetaldehyde. Ethanol + 2 Ferricytochrome cL <=> Acetaldehyde + 2 Ferrocytochrome cL + 2 H+ (R09127, EC 1.1.2.7). Catalysed by methanol dehydrogenase (cytochrome c) subunit 1: QC632_14615; methanol dehydrogenase (cytochrome c) subunit 2: QC632_14600.

The pathway described above: Pyruvate metabolism - Methylomonas sp. UP202
KEGG pathway meup00620
Class: Metabolism > Carbohydrate metabolism

## Modules complete in this genome
Phosphate acetyltransferase-acetate kinase pathway, acetyl-CoA => acetate (M00579)
CAM (Crassulacean acid metabolism), dark (M00168)
Pyruvate oxidation, pyruvate => acetyl-CoA (M00307)
